One subsystem of AGORA2 Streptococcus pneumoniae PCS125219, a genome-scale metabolic model of Streptococcus pneumoniae PCS125219, version 2.01: 11 reactions and 9 genes.

- D-ribulose 5-phosphate(2-) → 3,4-dihydroxy-2-butanone 4-phosphate + Formate + H+ in the cytosol. 3,4-Dihydroxy-2-butanone-4-phosphate synthase (EC 4.1.99.12), encoded by 1159084.3.112_6.peg. MetaNetX MNXR26412.
- 4-(1-D-Ribitylamino)-5-aminouracil + 3,4-dihydroxy-2-butanone 4-phosphate → 6,7-Dimethyl-8-(1-D-ribityl)lumazine + 2 H2O + phosphate in the cytosol. riboflavin synthase (EC 2.5.1.9), encoded by 1159084.3.111_8.peg. MetaNetX MNXR82301.
- 2 6,7-Dimethyl-8-(1-D-ribityl)lumazine → 4-(1-D-Ribitylamino)-5-aminouracil + Riboflavin in the cytosol. riboflavin synthase (EC 2.5.1.9), encoded by 1159084.3.113_10.peg. MetaNetX MNXR84099.
- ATP + Riboflavin → ADP + FMN + H+ in the cytosol. Riboflavin Kinase (EC 2.7.1.26), encoded by 1159084.3.1928_17_19.peg. KEGG R00549; MetaNetX MNXR103429.
- ATP + FMN + H+ → FAD + Diphosphate in the cytosol. FMN Adenylyltransferase (EC 2.7.7.2), encoded by 1159084.3.1928_17_19.peg. Rhea 17240; KEGG R00161; MetaNetX MNXR95501.
- 2,5-Diamino-6-(ribosylamino)-4-(3H)-pyrimidinone 5-phosphate + H2O + H+ → 5-Amino-6-(5-phosphoribosylamino)uracil + Ammonium in the cytosol. diaminohydroxyphosphoribosylaminopryrimidine deaminase (25drapp) (EC 3.5.4.26), encoded by 1159084.3.114_2_5.peg.
- 5-Amino-6-(5-phosphoribosylamino)uracil + H+ + NADPH → 5-Amino-6-(5-phosphoribitylamino)uracil + NADP+ in the cytosol. 5-amino-6-(5-phosphoribosylamino)uracil reductase (EC 1.1.1.193), encoded by 1159084.3.114_2_5.peg. MetaNetX MNXR745.
- 4 Fe2+ + 4 H+ + O2 → 4 Fe3+ + 2 H2O in the cytosol. Ferroxidase (EC 1.16.3.1), encoded by PCS125219_RS13370. MetaNetX MNXR2250.
- GTP + 3 H2O → 2,5-Diamino-6-hydroxy-4-(5-phosphoribosylamino)-pyrimidine + Formate + 2 H+ + Diphosphate in the cytosol. GTP cyclohydrolase II (EC 3.5.4.25), encoded by 1159084.3.112_6.peg. MetaNetX MNXR2835.
- 2,5-Diamino-6-hydroxy-4-(5-phosphoribosylamino)-pyrimidine + H2O + H+ → 5-Amino-6-(5-phosphoribosylamino)uracil + Ammonium in the cytosol. diaminohydroxyphosphoribosylaminopyrimidine deaminase (EC 3.5.4.26), encoded by PCS125219_RS03695 and PCS125219_RS03695. MetaNetX MNXR82287.
- ATP + GTP → AMP + Guanosine 3-diphosphate 5-triphosphate + H+ in the cytosol. GTP diphosphokinase (EC 2.7.6.5), encoded by PCS125219_RS05210 or PCS125219_RS08250. MetaNetX MNXR69192.

Genes: 1159084.3.114_2_5.peg, 1159084.3.112_6.peg, PCS125219_RS03695, PCS125219_RS13370, 1159084.3.1928_17_19.peg, PCS125219_RS05210, PCS125219_RS08250, 1159084.3.111_8.peg, 1159084.3.113_10.peg

Subsystem: Vitamin B2 metabolism